Tyrosine metabolism in Lactiplantibacillus plantarum WCFS1
Subsystem of LPL_RA1 (Devlin-Moyer/macaw), a genome-scale metabolic model of Lactiplantibacillus plantarum WCFS1. It holds 17 reactions and 10 genes.

reaction | equation | compartment | EC | gene rule | PMID
R01085: 3-fumarylpyruvate fumarylhydrolase | H2O + 3-Fumarylpyruvate <-> Pyruvate + Fumarate | system | 3.7.1.5, 3.7.1.20 | lp_0931 | -
R02695: 4-Hydroxyphenylacetaldehyde:NAD+ oxidoreductase | H2O + NAD+ + 4-Hydroxyphenylacetaldehyde <-> NADH + H+ + 4-Hydroxyphenylacetate | system | 1.2.1.5, 1.2.1.29, 1.2.1.53 | lp_0047 | -
R02697: 4-Hydroxyphenylacetaldehyde:NADP+ oxidoreductase | H2O + NADP+ + 4-Hydroxyphenylacetaldehyde <-> NADPH + H+ + 4-Hydroxyphenylacetate | system | 1.2.1.5 | lp_0047 | -
R02698: 4-hydroxyphenylacetate,NADH:oxygen oxidoreductase (3-hydroxylating) | NADH + Oxygen + H+ + 4-Hydroxyphenylacetate <-> H2O + NAD+ + 3,4-Dihydroxyphenylacetate | system | 1.14.14.9 | lp_0070 | -
R03300: 3,4-Dihydroxyphenylacetaldehyde:NAD+ oxidoreductase | H2O + NAD+ + 3,4-Dihydroxyphenylacetaldehyde <-> NADH + H+ + 3,4-Dihydroxyphenylacetate | system | 1.2.1.5, 1.2.1.29 | lp_0047 | -
R03302: 3,4-Dihydroxyphenylacetaldehyde:NADP+ oxidoreductase | H2O + NADP+ + 3,4-Dihydroxyphenylacetaldehyde <-> NADPH + H+ + 3,4-Dihydroxyphenylacetate | system | 1.2.1.5 | lp_0047 | -
R03299: 3-Hydroxyphenylacetate,NADH:oxygen oxidoreductase (3-hydroxylating) | NADH + Oxygen + H+ + 3-Hydroxyphenylacetate -> H2O + NAD+ + 3,4-Dihydroxyphenylacetate | system | 1.14.14.9 | lp_0070 | -
R04132: rxn02883 | H2O + 2-Oxohept-3-enedioate <-> 2,4-Dihydroxyhept-2-enedioate | system | 4.2.1.- | lp_3666 | -
R04304: 4-Hydroxyphenylethanol:NAD+ oxidoreductase | NADH + H+ + 4-Hydroxyphenylacetaldehyde -> NAD+ + 4-Hydroxyphenylethanol | system | 1.1.1.90 | lp_3054 | -
R04880: 3,4-dihydroxyphenylethyleneglycol:NAD+ oxidoreductase | NAD+ + 3,4-Dihydroxyphenylethyleneglycol <-> NADH + H+ + 3,4-Dihydroxymandelaldehyde | system | 1.1.1.1 | lp_1665 or lp_0082 or lp_3051 or lp_3662 or lp_0329 | -
R04882: 3,4-Dihydroxymandelaldehyde:NAD+ oxidoreductase | H2O + NAD+ + 3,4-Dihydroxymandelaldehyde <-> NADH + H+ + 3,4-Dihydroxymandelate | system | 1.2.1.5 | lp_0047 | -
R04883: 3,4-Dihydroxymandelaldehyde:NADP+ oxidoreductase | H2O + NADP+ + 3,4-Dihydroxymandelaldehyde <-> NADPH + H+ + 3,4-Dihydroxymandelate | system | 1.2.1.5 | lp_0047 | -
R04888: 3-Methoxy-4-hydroxyphenylacetaldehyde:NAD+ oxidoreductase | H2O + NAD+ + 3-Methoxy-4-hydroxyphenylacetaldehyde <-> NADH + H+ + Homovanillate | system | 1.2.1.5 | lp_0047 | -
R04889: 3-Methoxy-4-hydroxyphenylacetaldehyde:NADP+ oxidoreductase | H2O + NADP+ + 3-Methoxy-4-hydroxyphenylacetaldehyde <-> NADPH + H+ + Homovanillate | system | 1.2.1.5 | lp_0047 | -
R04891: 3-Methoxy-4-hydroxyphenylglycolaldehyde:NAD+ oxidoreductase | H2O + NAD+ + 3-Methoxy-4-hydroxyphenylglycolaldehyde <-> NADH + H+ + 3-Methoxy-4-hydroxymandelate | system | 1.2.1.5 | lp_0047 | -
R04892: 3-Methoxy-4-hydroxyphenylglycolaldehyde:NADP+ oxidoreductase | H2O + NADP+ + 3-Methoxy-4-hydroxyphenylglycolaldehyde <-> NADPH + H+ + 3-Methoxy-4-hydroxymandelate | system | 1.2.1.5 | lp_0047 | -
R06897: 2,4-dihydroxyhept-2-enedioate hydro-lyase | H2O + 2-Hydroxyhepta-2,4-dienedioate -> 2,4-Dihydroxyhept-2-enedioate | system | 4.2.1.- | lp_3666 | -